Pantothenate and CoA biosynthesis - Salmonella enterica subsp. enterica serovar Enteritidis EC20090332
KEGG pathway senv00770
Organism: Salmonella enterica subsp. enterica serovar Enteritidis EC20090332 (Prokaryotes > Bacteria > Enterobacteria > Salmonella)
The steps and any description are KEGG's general ones. This genome's genes are matched to them by orthology.
Class: Metabolism > Metabolism of cofactors and vitamins

## Pantothenate biosynthesis, valine/L-aspartate => pantothenate (module M00119, complete in this genome)
1. L-Valine <=> 3-Methyl-2-oxobutanoic acid. L-Valine + 2-Oxoglutarate <=> 3-Methyl-2-oxobutanoic acid + L-Glutamate (R01214, EC 2.6.1.42). Catalysed by branched-chain amino acid aminotransferase: AU39_19160.
2. 3-Methyl-2-oxobutanoic acid => 2-Dehydropantoate. 5,10-Methylenetetrahydrofolate + 3-Methyl-2-oxobutanoic acid + H2O <=> Tetrahydrofolate + 2-Dehydropantoate (R01226, EC 2.1.2.11). Catalysed by 3-methyl-2-oxobutanoate hydroxymethyltransferase: panB (AU39_00930).
3. 2-Dehydropantoate <=> (R)-Pantoate. (R)-Pantoate + NADP+ <=> 2-Dehydropantoate + NADPH + H+ (R02472, EC 1.1.1.169). Catalysed by 2-dehydropantoate 2-reductase: AU39_02125, AU39_12940.
4. New starting compound: L-Aspartate => beta-Alanine. L-Aspartate <=> beta-Alanine + CO2 (R00489, EC 4.1.1.11). Catalysed by aspartate 1-decarboxylase: AU39_00920.
5. (R)-Pantoate + beta-Alanine => Pantothenate. ATP + (R)-Pantoate + beta-Alanine <=> AMP + Diphosphate + Pantothenate (R02473, EC 6.3.2.1). Catalysed by pantoate--beta-alanine ligase: panC (AU39_00925).

## Coenzyme A biosynthesis, pantothenate => CoA (module M00120, complete in this genome)
1. Pantothenate => D-4'-Phosphopantothenate. ATP + Pantothenate <=> ADP + D-4'-Phosphopantothenate (R03018, EC 2.7.1.33). Catalysed by type I pantothenate kinase: AU39_20360.
2. D-4'-Phosphopantothenate => (R)-4'-Phosphopantothenoyl-L-cysteine. CTP + D-4'-Phosphopantothenate + L-Cysteine <=> CMP + Diphosphate + (R)-4'-Phosphopantothenoyl-L-cysteine (R04231, EC 6.3.2.5). Catalysed by phosphopantothenoylcysteine decarboxylase / phosphopantothenate---cysteine ligase: AU39_18335.
3. (R)-4'-Phosphopantothenoyl-L-cysteine => Pantetheine 4'-phosphate. (R)-4'-Phosphopantothenoyl-L-cysteine <=> Pantetheine 4'-phosphate + CO2 (R03269, EC 4.1.1.36). Catalysed by phosphopantothenoylcysteine decarboxylase / phosphopantothenate---cysteine ligase: AU39_18335.
4. Pantetheine 4'-phosphate <=> Dephospho-CoA. ATP + Pantetheine 4'-phosphate <=> Diphosphate + Dephospho-CoA (R03035, EC 2.7.7.3). Catalysed by pantetheine-phosphate adenylyltransferase: coaD (AU39_18310).
5. Dephospho-CoA => CoA. ATP + Dephospho-CoA <=> ADP + CoA (R00130, EC 2.7.1.24). Catalysed by dephospho-CoA kinase: coaE (AU39_00710).

## Further reactions
- Pantetheine 4'-phosphate <=> Dephospho-CoA. Dephospho-CoA + H2O <=> Pantetheine 4'-phosphate + AMP (R03036, EC 3.6.1.9). Catalysed by nucleoside triphosphate diphosphatase: mazG (AU39_14195).
- CoA + Apo-[acyl-carrier protein] => Acyl-carrier protein + Adenosine 3',5'-bisphosphate. CoA + Apo-[acyl-carrier protein] <=> Adenosine 3',5'-bisphosphate + Acyl-carrier protein (R01625, EC 2.7.8.7, 2.7.8.-). Catalysed by holo-[acyl-carrier protein] synthase: acpS (AU39_12960); enterobactin synthetase component D / holo-[acyl-carrier protein] synthase: AU39_02830; 4'-phosphopantetheinyl transferase: AU39_17575.
- Acyl-carrier protein => Pantetheine 4'-phosphate + Apo-[acyl-carrier protein]. Acyl-carrier protein + H2O <=> Pantetheine 4'-phosphate + Apo-[acyl-carrier protein] (R01623, EC 3.1.4.14). Catalysed by acyl carrier protein phosphodiesterase: AU39_01965.
- Pyruvate => (S)-2-Acetolactate. (S)-2-Acetolactate + CO2 <=> 2 Pyruvate (R00226, EC 2.2.1.6). Catalysed by acetolactate synthase I/II/III large subunit: AU39_00580, AU39_18635, AU39_19150; acetolactate synthase I/III small subunit: ilvH (AU39_00585), AU39_18630; acetolactate synthase II small subunit: ilvM (AU39_19155).
- (S)-2-Acetolactate => (R)-2,3-Dihydroxy-3-methylbutanoate. (R)-2,3-Dihydroxy-3-methylbutanoate + NADP+ <=> (S)-2-Acetolactate + NADPH + H+ (R04439, EC 1.1.1.86). Catalysed by ketol-acid reductoisomerase: AU39_19190.
- (R)-2,3-Dihydroxy-3-methylbutanoate => 3-Methyl-2-oxobutanoic acid. (R)-2,3-Dihydroxy-3-methylbutanoate <=> 3-Methyl-2-oxobutanoic acid + H2O (R04441, EC 4.2.1.9). Catalysed by dihydroxy-acid dehydratase: AU39_17315, AU39_19165.
- 5,6-Dihydrouracil <=> Uracil. 5,6-Dihydrouracil + NAD+ <=> Uracil + NADH + H+ (R00977, EC 1.3.1.1). Catalysed by dihydropyrimidine dehydrogenase (NAD+) subunit PreT: AU39_11025; dihydropyrimidine dehydrogenase (NAD+) subunit PreA: AU39_11030.
- Pantetheine => Pantetheine 4'-phosphate. ATP + Pantetheine <=> ADP + Pantetheine 4'-phosphate (R02971, EC 2.7.1.33). Catalysed by type I pantothenate kinase: AU39_20360.
- N-((R)-Pantothenoyl)-L-cysteine => (R)-4'-Phosphopantothenoyl-L-cysteine. ATP + N-((R)-Pantothenoyl)-L-cysteine <=> ADP + (R)-4'-Phosphopantothenoyl-L-cysteine (R04391, EC 2.7.1.33). Catalysed by type I pantothenate kinase: AU39_20360.

## Modules complete in this genome
- Valine/isoleucine biosynthesis, pyruvate => valine / 2-oxobutanoate => isoleucine (M00019)
- Pantothenate biosynthesis, valine/L-aspartate => pantothenate (M00119)
- Coenzyme A biosynthesis, pantothenate => CoA (M00120)
